# Nucleotide metabolism - Pseudomonas vesperimontis
KEGG pathway pvq01232
Organism: Pseudomonas vesperimontis (Prokaryotes > Bacteria > other Gammaproteobacteria > Pseudomonas)
The steps and any description are KEGG's general ones. This genome's genes are matched to them by orthology.
Only part of this genome's gene assignments is listed here.
Class: Pathway map

## Reactions
- dUTP => dUMP. dUTP + H2O <=> dUMP + Diphosphate (R02100, EC 3.6.1.23). Catalysed by dUTP diphosphatase: dut (WOB24_17035).
- dTMP => dTDP. ATP + dTMP <=> ADP + dTDP (R02094, EC 2.7.4.9). Catalysed by dTMP kinase: tmk (WOB24_07180).
- IMP => Inosine. IMP + H2O <=> Inosine + Orthophosphate (R01126, EC 3.1.3.5). Catalysed by 5'/3'-nucleotidase: surE (WOB24_12605).
- AMP => Adenosine. AMP + H2O <=> Adenosine + Orthophosphate (R00183, EC 3.1.3.5). Catalysed by 5'/3'-nucleotidase: surE.
- N6-(1,2-Dicarboxyethyl)-AMP => AMP. N6-(1,2-Dicarboxyethyl)-AMP <=> Fumarate + AMP (R01083, EC 4.3.2.2). Catalysed by adenylosuccinate lyase: purB (WOB24_09260).
- Xanthosine 5'-phosphate => GMP. ATP + Xanthosine 5'-phosphate + Ammonia <=> AMP + Diphosphate + GMP (R01230, EC 6.3.5.2). Catalysed by GMP synthase (glutamine-hydrolysing): guaA (WOB24_13380).
- Xanthosine 5'-phosphate => GMP. ATP + Xanthosine 5'-phosphate + L-Glutamine + H2O <=> AMP + Diphosphate + GMP + L-Glutamate (R01231, EC 6.3.5.2). Catalysed by GMP synthase (glutamine-hydrolysing): guaA.
- UTP => CTP. ATP + UTP + Ammonia <=> ADP + Orthophosphate + CTP (R00571, EC 6.3.4.2). Catalysed by CTP synthase: WOB24_12655.
- UTP => CTP. ATP + UTP + L-Glutamine + H2O <=> ADP + Orthophosphate + CTP + L-Glutamate (R00573, EC 6.3.4.2). Catalysed by CTP synthase: WOB24_12655.
- GMP => Guanosine. GMP + H2O <=> Guanosine + Orthophosphate (R01227, EC 3.1.3.5). Catalysed by 5'/3'-nucleotidase: surE.
- dGMP => Deoxyguanosine. dGMP + H2O <=> Deoxyguanosine + Orthophosphate (R01968, EC 3.1.3.5). Catalysed by 5'/3'-nucleotidase: surE.
- Uracil => UMP. UMP + Diphosphate <=> Uracil + 5-Phospho-alpha-D-ribose 1-diphosphate (R00966, EC 2.4.2.9). Catalysed by pyrimidine operon attenuation protein / uracil phosphoribosyltransferase: pyrR (WOB24_16320).
- UMP => Uridine. UMP + H2O <=> Uridine + Orthophosphate (R00963, EC 3.1.3.5). Catalysed by 5'/3'-nucleotidase: surE.
- CMP => Cytidine. CMP + H2O <=> Cytidine + Orthophosphate (R00511, EC 3.1.3.5). Catalysed by 5'/3'-nucleotidase: surE.
- dUMP => dUDP. ATP + dUMP <=> ADP + dUDP (R02098, EC 2.7.4.9). Catalysed by dTMP kinase: tmk.
- dUMP => Deoxyuridine. dUMP + H2O <=> Deoxyuridine + Orthophosphate (R02102, EC 3.1.3.5). Catalysed by 5'/3'-nucleotidase: surE.
- dCMP => Deoxycytidine. dCMP + H2O <=> Deoxycytidine + Orthophosphate (R01664, EC 3.1.3.5). Catalysed by 5'/3'-nucleotidase: surE.
- dCTP => dUTP. dCTP + H2O <=> dUTP + Ammonia (R02325, EC 3.5.4.13). Catalysed by dCTP deaminase: dcd (WOB24_11615).
- dTMP => Thymidine. dTMP + H2O <=> Thymidine + Orthophosphate (R01569, EC 3.1.3.5). Catalysed by 5'/3'-nucleotidase: surE.
- dTTP => dTMP. dTTP + H2O <=> dTMP + Diphosphate (R11323, EC 3.6.1.9). Catalysed by nucleoside triphosphate diphosphatase: mazG (WOB24_07495).
- Xanthosine 5'-phosphate => Xanthosine. Xanthosine 5'-phosphate + H2O <=> Xanthosine + Orthophosphate (R02719, EC 3.1.3.5). Catalysed by 5'/3'-nucleotidase: surE.
- ATP => AMP. ATP + H2O <=> AMP + Diphosphate (R00087, EC 3.6.1.9). Catalysed by nucleoside triphosphate diphosphatase: mazG.
- GTP => GMP. GTP + H2O <=> GMP + Diphosphate (R00426, EC 3.6.1.9). Catalysed by nucleoside triphosphate diphosphatase: mazG.
- UTP => UMP. UTP + H2O <=> UMP + Diphosphate (R00662, EC 3.6.1.9). Catalysed by nucleoside triphosphate diphosphatase: mazG.
- CTP => CMP. CTP + H2O <=> CMP + Diphosphate (R00515, EC 3.6.1.9). Catalysed by nucleoside triphosphate diphosphatase: mazG.
- 2'-Deoxyinosine 5'-phosphate => Deoxyinosine. 2'-Deoxyinosine 5'-phosphate + H2O <=> Deoxyinosine + Orthophosphate (R12958, EC 3.1.3.5). Catalysed by 5'/3'-nucleotidase: surE.
- dAMP => Deoxyadenosine. dAMP + H2O <=> Deoxyadenosine + Orthophosphate (R02088, EC 3.1.3.5). Catalysed by 5'/3'-nucleotidase: surE.

## Modules complete in this genome
- Adenine ribonucleotide biosynthesis, IMP => ADP,ATP (M00049)
